One subsystem of Lactobacillus taiwanensis strain 111m (Tjmoutinho/Lactobacillus), a genome-scale metabolic model of Lactobacillus taiwanensis: 3 reactions and 3 genes.
The model file names no subsystems; reactions are grouped by the subsystem or pathway that their identifiers have in BiGG, VMH, KEGG or MetaCyc, so a group may be only a fragment of its pathway.

1. L-cysteinylglycine dipeptidase, EC 3.4.11.1, 3.4.11.2, 3.4.11.23
   H2O + Cys-Gly ⇌ Glycine + L-Cysteine  (cytosol)
   Genes: 508451_._18_._peg_._1479 or 508451_._18_._peg_._301

2. glutathione gamma-glutamylaminopeptidase, EC 2.3.2.2, 3.4.19.13
   L-Glutamate + Cys-Gly → H2O + GSH  (cytosol)

3. Thiosulfate:thiol sulfurtransferase, EC 2.8.1.3
   2 GSH + H2S2O3 ⇌ H+ + Sulfite + Oxidized glutathione + H2S  (cytosol)
   Genes: 508451_._18_._peg_._1959

Genes: 508451_._18_._peg_._1479, 508451_._18_._peg_._301, 508451_._18_._peg_._1959

Subsystem: Glutathione metabolism